Cell wall in Bacillus subtilis subsp. subtilis str. 168
Subsystem of TuH1_transposed_filled_constrained (YahyaFarooqi/AntiGEM), a genome-scale metabolic model of Bacillus subtilis subsp. subtilis str. 168. It holds 9 reactions and 13 genes.
The model file names no subsystems; reactions are grouped by the subsystem or pathway that their identifiers have in BiGG, VMH, KEGG or MetaCyc, so a group may be only a fragment of its pathway.

1. Lipoteichoic acid synthesis  n24   linked  glucose substituted
   2400 CDPglycerol + Diglucosyl 1 2 diacylglycerol + 2400 UDPglucose -> 2400 CMP + 4800 H+ + Lipoteichoic acid n24 linked glucose substituted + 2400 UDP  (cytosol)

2. Lipoteichoic acid synthesis  n24   linked  N acetylglucosamine substituted
   2400 CDPglycerol + Diglucosyl 1 2 diacylglycerol + 2400 UDP-N-acetyl-D-glucosamine -> 2400 CMP + 4800 H+ + Lipoteichoic acid n24 linked N acetyl D glucosamine + 2400 UDP  (cytosol)

3. Lipoteichoic acid synthesis  n24   linked  unsubstituted
   2400 CDPglycerol + Diglucosyl 1 2 diacylglycerol -> 2400 CMP + 2400 H+ + Lipoteichoic acid n24 linked unsubstituted  (cytosol)

4. Lipoteichoic acid synthesis  n24   unliked  D alanine substituted
   2400 D-Alanine + 2400 ATP + 2400 CDPglycerol + Diglucosyl 1 2 diacylglycerol + 2400 H2O -> 2400 AMP + 2400 CMP + 4800 H+ + Lipoteichoic acid n24 linked D alanine substituted + 2400 Diphosphate  (cytosol)
   Genes: dltA [BSU38500] and dltB [BSU38510] and dltC [BSU38520] and dltD [BSU38530]

5. Peptidoglycan subunit synthesis
   Undecaprenyl-diphospho-N-acetylmuramoyl-(N-acetylglucosamine)-L-ala-D-glu-meso-2,6-diaminopimeloyl-D-ala-D-ala -> H+ + Peptidoglycan subunit of Bacillus subtilis + Undecaprenyl diphosphate  (cytosol)

6. Glycerol teichoic acid  n45   unlinked  unsubstituted
   45 CDPglycerol + UDP-N-acetyl-D-glucosamine + UDP-N-acetyl-D-mannosamine -> 45 CMP + Glycerol teichoic acid n45 unlinked unsubstituted + 46 H+ + UDP + UMP  (cytosol)
   Genes: tagA [BSU35750] and tagB [BSU35760] and tagF [BSU35720] and tagG [BSU35710] and tagH [BSU35700] and tagO [BSU35530]

7. Minor teichoic acid synthesis  n30
   30 H2O + 30 UDP N acetyl D galactosamine + 30 UDPglucose -> 60 H+ + Minor teichoic acid acetylgalactosamine glucose phosphate n30 + 30 UDP + 30 UMP  (cytosol)
   Genes: ggaA [BSU35690] and ggaB [BSU35680]

8. Glycerol teichoic acid  n45   unlinked  D ala substituted
   45 D-Alanine + 45 ATP + 45 CDPglycerol + 45 H2O + UDP-N-acetyl-D-glucosamine + UDP-N-acetyl-D-mannosamine -> 45 AMP + 45 CMP + Glycerol teichoic acid n45 unlinked D ala substituted + 91 H+ + 45 Diphosphate + UDP + UMP  (cytosol)
   Genes: dltA [BSU38500] and dltB [BSU38510] and dltC [BSU38520] and dltD [BSU38530] and tagA [BSU35750] and tagB [BSU35760] and tagF [BSU35720] and tagG [BSU35710] and tagH [BSU35700] and tagO [BSU35530]

9. Glycerol teichoic acid  n45   unlinked  glucose substituted
   45 CDPglycerol + H2O + UDP-N-acetyl-D-glucosamine + UDP-N-acetyl-D-mannosamine + 45 UDPglucose -> 45 CMP + Glycerol teichoic acid n45 unlinked glucose substituted + 91 H+ + 46 UDP + UMP  (cytosol)
   Genes: tagA [BSU35750] and tagB [BSU35760] and tagE [BSU35730] and tagF [BSU35720] and tagG [BSU35710] and tagH [BSU35700] and tagO [BSU35530]